One subsystem of 1752-0509-4-140-s5 (pvilaca/metabolicmodels), a genome-scale metabolic model of Mus musculus: 5 reactions and 11 genes.

1. AHC
   S-Adenosyl-L-homocysteine + H2O <-> Adenosine + hcys-L(c)  (cytosol)
   Genes: (Ahcy) or (Ahcyl1) or (Ahcyl1)

2. Cystathionine beta synthase, EC 4.2.1.22
   hcys-L(c) + ser-L(c) -> cyst-L(c) + H2O  (cytosol)
   Genes: Cbs

3. Methionine synthase, EC 2.1.1.13
   5-Methyltetrahydrofolate + hcys-L(c) -> H+ + met-L(c) + 5,6,7,8-Tetrahydrofolate  (cytosol)
   Genes: Mtr

4. Methionine adenosyltransferase, EC 2.5.1.6
   ATP C10H12N5O13P3 + H2O + met-L(c) -> S-Adenosyl-L-methionine + Phosphate + Diphosphate  (cytosol)
   Genes: (Mat1a) or (Mat2b and Mat2a) or (Mat2b and Mat2a)

5. DNA (cytosine-5-)-methyltransferase, nucleus, EC 2.1.1.37
   S-Adenosyl-L-methionine + DNA -> S-Adenosyl-L-homocysteine + DNA 5-methylcytosine + H+  (nucleus)
   Genes: (Trdmt1) or (Dnmt3a) or (Trdmt1) or (Trdmt1) or (Dnmt3a) or (Dnmt3b) or (Trdmt1) or (Dnmt3b) or (Dnmt3b) or (Dnmt3a) or (Dnmt1) or (Trdmt1) or (Dnmt3b) or (Dnmt3a) or (Trdmt1)

Genes: Ahcy, Ahcyl1, Cbs, Trdmt1, Dnmt3a, Dnmt3b, Dnmt1, Mat1a, Mat2b, Mat2a, Mtr

Subsystem: Methionine Metabolism